# Metabolic pathways - Qipengyuania soli (part 7 of 7)
KEGG pathway qso01100
Organism: Qipengyuania soli (Prokaryotes > Bacteria > Alphaproteobacteria > Qipengyuania)
Derived from the reference map by orthology, which does not show that the pathway is active here.

Further reactions
  N-Methylhydantoin <=> N-Carbamoylsarcosine. ATP + N-Methylhydantoin + 2 H2O <=> ADP + Orthophosphate + N-Carbamoylsarcosine (R03187, EC 3.5.2.14). Catalysed by N-methylhydantoinase A: IRL76_04185; N-methylhydantoinase B: IRL76_04190.
  L-Glutamate 5-semialdehyde <=> L-Glutamate. L-Glutamate 5-semialdehyde + NAD+ + H2O <=> L-Glutamate + NADH + H+ (R00245, EC 1.2.1.88). Catalysed by RHH-type transcriptional regulator, proline utilization regulon repressor / proline dehydrogenase / delta 1-pyrroline-5-carboxylate dehydrogenase: putA.
  3'-Phosphoadenylyl sulfate <=> Adenylyl sulfate. 3'-Phosphoadenylyl sulfate + H2O <=> Adenylyl sulfate + Orthophosphate (R00508, EC 3.1.3.7). Catalysed by 3'(2'), 5'-bisphosphate nucleotidase: IRL76_09550.
  Raffinose <=> Sucrose. Raffinose + H2O <=> D-Galactose + Sucrose (R01103, EC 3.2.1.22). Catalysed by alpha-galactosidase: IRL76_00815.
  Melibiose <=> D-Glucose. Melibiose + H2O <=> D-Galactose + D-Glucose (R01101, EC 3.2.1.22). Catalysed by alpha-galactosidase: IRL76_00815.
  D-Gal alpha 1->6D-Gal alpha 1->6D-Glucose <=> D-Galactose. D-Gal alpha 1->6D-Gal alpha 1->6D-Glucose + H2O <=> D-Galactose + Melibiose (R05549, EC 3.2.1.22). Catalysed by alpha-galactosidase: IRL76_00815.
  Raffinose <=> Stachyose. Stachyose + H2O <=> Raffinose + D-Galactose (R03634, EC 3.2.1.22). Catalysed by alpha-galactosidase: IRL76_00815.
  sn-Glycerol 3-phosphate <=> Glycerone phosphate. sn-Glycerol 3-phosphate + NAD+ <=> Glycerone phosphate + NADH + H+ (R00842, EC 1.1.1.94). Catalysed by glycerol-3-phosphate dehydrogenase (NAD(P)+): IRL76_08950.
  sn-Glycerol 3-phosphate <=> Glycerone phosphate. sn-Glycerol 3-phosphate + NADP+ <=> Glycerone phosphate + NADPH + H+ (R00844, EC 1.1.1.94). Catalysed by glycerol-3-phosphate dehydrogenase (NAD(P)+): IRL76_08950.
  sn-Glycerol 3-phosphate <=> Glycerol. ATP + Glycerol <=> ADP + sn-Glycerol 3-phosphate (R00847, EC 2.7.1.30). Catalysed by glycerol kinase: IRL76_01265.
  sn-Glycerol 3-phosphate <=> Glycerone phosphate. sn-Glycerol 3-phosphate + FAD <=> Glycerone phosphate + FADH2 (R00848, EC 1.1.5.3). Catalysed by glycerol-3-phosphate dehydrogenase: IRL76_10160, glpD (IRL76_13955).
  sn-Glycerol 3-phosphate <=> 1-Acyl-sn-glycerol 3-phosphate. Acyl phosphate + sn-Glycerol 3-phosphate <=> 1-Acyl-sn-glycerol 3-phosphate + Orthophosphate (R12241, EC 2.3.1.275). Catalysed by acyl phosphate:glycerol-3-phosphate acyltransferase: plsY (IRL76_08060).
  [Glycine cleavage system H]-N6-octanoyl-L-lysine <=> Dihydrolipoylprotein (R12691). Catalysed by lipoyl synthase: IRL76_11050; lipoyl synthase: IRL76_11055.
  Lactosylceramide <=> Globotriaosylceramide. H2O + Globotriaosylceramide <=> D-Galactose + Lactosylceramide (R05961, EC 3.2.1.22). Catalysed by alpha-galactosidase: IRL76_00815.
  CDP-diacylglycerol <=> Phosphatidylglycerophosphate. CDP-diacylglycerol + sn-Glycerol 3-phosphate <=> CMP + Phosphatidylglycerophosphate (R01801, EC 2.7.8.5). Catalysed by CDP-diacylglycerol---glycerol-3-phosphate 3-phosphatidyltransferase: pgsA (IRL76_03970).
  D-Glucose 6-phosphate <=> D-Glucose. ATP + D-Glucose <=> ADP + D-Glucose 6-phosphate (R00299, EC 2.7.1.2). Catalysed by glucokinase: glk.
  D-Glucose 6-phosphate <=> D-Fructose 6-phosphate (R00771, EC 5.3.1.9). Catalysed by glucose-6-phosphate isomerase: pgi.
  D-Glucose 6-phosphate <=> 1D-myo-Inositol 3-phosphate (R07324, EC 5.5.1.4). Catalysed by myo-inositol-1-phosphate synthase: IRL76_07365.
  Glutathione <=> Cys-Gly. Glutathione + H2O <=> Cys-Gly + L-Glutamate (R00494, EC 3.4.19.13). Catalysed by gamma-glutamyltranspeptidase / glutathione hydrolase: ggt (IRL76_13000).
  Cys-Gly <=> Glycine + L-Cysteine. Cys-Gly + H2O <=> L-Cysteine + Glycine (R00899, EC 3.4.11.1, 3.4.11.2). Catalysed by leucyl aminopeptidase: IRL76_02010, IRL76_08705; aminopeptidase N: pepN (IRL76_12310).
  Glutathione <=> (5-L-Glutamyl)-L-amino acid. Glutathione + L-Amino acid <=> Cys-Gly + (5-L-Glutamyl)-L-amino acid (R01262, EC 2.3.2.2). Catalysed by gamma-glutamyltranspeptidase / glutathione hydrolase: ggt.
  Glutathione <=> R-S-Glutathione. RX + Glutathione <=> Halide + R-S-Glutathione (R03522, EC 2.5.1.18). Catalysed by glutathione S-transferase: IRL76_03085, IRL76_03110, IRL76_04275, IRL76_04450, IRL76_06815, IRL76_07420, IRL76_10725, IRL76_12615, IRL76_14380.
  R-S-Glutathione <=> R-S-Cysteinylglycine. R-S-Glutathione + H2O <=> R-S-Cysteinylglycine + L-Glutamate (R03916, EC 2.3.2.2). Catalysed by gamma-glutamyltranspeptidase / glutathione hydrolase: ggt.
  R-S-Cysteinylglycine <=> S-Substituted L-cysteine. R-S-Cysteinylglycine + H2O <=> S-Substituted L-cysteine + Glycine (R04951, EC 3.4.11.1, 3.4.11.2). Catalysed by leucyl aminopeptidase: IRL76_02010, IRL76_08705; aminopeptidase N: pepN.
  Glutathione disulfide <=> Glutathione. 2 Glutathione + NADP+ <=> Glutathione disulfide + NADPH + H+ (R00115, EC 1.8.1.7). Catalysed by glutathione reductase (NADPH): gorA (IRL76_07985).
  Glutathione disulfide <=> Glutathione. Hydrogen peroxide + 2 Glutathione <=> Glutathione disulfide + 2 H2O (R00274, EC 1.11.1.9). Catalysed by glutathione peroxidase: IRL76_06450.
  Glutathione disulfide <=> Glutathione. 2 Glutathione + ROOH <=> Glutathione disulfide + H2O + ROH (R12578, EC 1.11.1.27). Catalysed by glutaredoxin/glutathione-dependent peroxiredoxin: IRL76_04395.
  Nitroalkane <=> Nitrite. Ethylnitronate + Oxygen + Reduced FMN <=> Acetaldehyde + Nitrite + FMN + H2O (R00025, EC 1.13.12.16). Catalysed by nitronate monooxygenase: IRL76_04860.
  Peptide <=> L-Proline. Peptide + H2O <=> L-Proline + Peptide (R00135, EC 3.4.11.5). Catalysed by proline iminopeptidase: pip (IRL76_05970).
  4-Hydroxy-2-oxoglutarate <=> Glyoxylate. 4-Hydroxy-2-oxoglutarate <=> Pyruvate + Glyoxylate (R00470, EC 4.1.3.42). Catalysed by 2-dehydro-3-deoxyphosphogluconate aldolase / (4S)-4-hydroxy-2-oxoglutarate aldolase: eda.
  L-Asparagine <=> L-Aspartate. L-Asparagine + H2O <=> L-Aspartate + Ammonia (R00485, EC 3.5.1.1). Catalysed by L-asparaginase: IRL76_02520; L-asparaginase / beta-aspartyl-peptidase: IRL76_00140.
  L-Asparagine <=> L-Aspartate. ATP + L-Aspartate + L-Glutamine + H2O <=> AMP + Diphosphate + L-Asparagine + L-Glutamate (R00578, EC 6.3.5.4). Catalysed by asparagine synthase (glutamine-hydrolysing): IRL76_06275, IRL76_13220.
  ITP <=> IMP. ITP + H2O <=> IMP + Diphosphate (R00720, EC 3.6.1.66). Catalysed by XTP/dITP diphosphohydrolase: rdgB; nucleoside triphosphate diphosphatase: mazG.
  ITP <=> IDP. ATP + IDP <=> ADP + ITP (R00722, EC 2.7.4.6). Catalysed by nucleoside-diphosphate kinase: ndk.
  Ethanol <=> Acetaldehyde. Ethanol + NAD+ <=> Acetaldehyde + NADH + H+ (R00754, EC 1.1.1.1). Catalysed by S-(hydroxymethyl)glutathione dehydrogenase / alcohol dehydrogenase: IRL76_00395, IRL76_14365.
  Dolichyl phosphate D-mannose <=> GDP-mannose + Dolichyl phosphate. GDP-mannose + Dolichyl phosphate <=> GDP + Dolichyl phosphate D-mannose (R01009, EC 2.4.1.83). Catalysed by dolichol-phosphate mannosyltransferase: IRL76_07930.
  ADP-ribose <=> D-Ribose 5-phosphate. ADP-ribose + H2O <=> AMP + D-Ribose 5-phosphate (R01054, EC 3.6.1.13, 3.6.1.-). Catalysed by ADP-ribose diphosphatase: IRL76_08790.
  Acyl-[acyl-carrier protein] <=> trans-2,3-Dehydroacyl-[acyl-carrier protein]. Acyl-[acyl-carrier protein] + NADP+ <=> trans-2,3-Dehydroacyl-[acyl-carrier protein] + NADPH + H+ (R01404, EC 1.3.1.10). Catalysed by enoyl-[acyl-carrier protein] reductase I: fabI.
  Cob(I)alamin <=> Cobamide coenzyme. ATP + Cob(I)alamin <=> Triphosphate + Cobamide coenzyme (R01492, EC 2.5.1.17). Catalysed by cob(I)alamin adenosyltransferase: IRL76_11855.
  Deoxycytidine <=> dCMP. dCMP + H2O <=> Deoxycytidine + Orthophosphate (R01664, EC 3.1.3.5). Catalysed by 5'/3'-nucleotidase: surE.
  Pyridoxal <=> Pyridoxamine. Pyridoxamine + H2O + Oxygen <=> Pyridoxal + Ammonia + Hydrogen peroxide (R01710, EC 1.4.3.5). Catalysed by pyridoxamine 5'-phosphate oxidase: IRL76_03475, pdxH.
  Pyridoxal <=> Pyridoxine. Pyridoxine + Oxygen <=> Pyridoxal + Hydrogen peroxide (R01711, EC 1.4.3.5). Catalysed by pyridoxamine 5'-phosphate oxidase: IRL76_03475, pdxH.
  (R)-S-Lactoylglutathione <=> (R)-Lactate. (R)-S-Lactoylglutathione + H2O <=> Glutathione + (R)-Lactate (R01736, EC 3.1.2.6). Catalysed by hydroxyacylglutathione hydrolase: gloB (IRL76_07015), IRL76_08425.
  O-Acetyl-L-homoserine <=> L-Homoserine. Acetyl-CoA + L-Homoserine <=> CoA + O-Acetyl-L-homoserine (R01776, EC 2.3.1.31). Catalysed by homoserine O-acetyltransferase/O-succinyltransferase: IRL76_14335.
  Imidazole-4-acetaldehyde <=> Imidazole-4-acetate. Imidazole-4-acetaldehyde + NAD+ + H2O <=> Imidazole-4-acetate + NADH + H+ (R04065, EC 1.2.1.3). Catalysed by aldehyde dehydrogenase (NAD+): IRL76_10905.
  Nicotinamide-beta-riboside <=> Nicotinamide D-ribonucleotide. Nicotinamide D-ribonucleotide + H2O <=> Nicotinamide-beta-riboside + Orthophosphate (R02323, EC 3.1.3.5). Catalysed by 5'/3'-nucleotidase: surE.
  Nicotinamide D-ribonucleotide <=> NAD+. NAD+ + H2O <=> AMP + Nicotinamide D-ribonucleotide (R00103, EC 3.6.1.22, 3.6.1.9). Catalysed by NAD+ diphosphatase: nudC; nucleoside triphosphate diphosphatase: mazG.
  Nicotinamide D-ribonucleotide <=> NAD+. ATP + Nicotinamide D-ribonucleotide <=> Diphosphate + NAD+ (R00137, EC 2.7.7.1, 2.7.7.18). Catalysed by nicotinate-nucleotide adenylyltransferase: IRL76_12580; HTH-type transcriptional regulator, transcriptional repressor of NAD biosynthesis genes: IRL76_11340.
  Nicotinamide D-ribonucleotide <=> Nicotinate D-ribonucleotide. Nicotinamide D-ribonucleotide + H2O <=> Nicotinate D-ribonucleotide + Ammonia (R02322, EC 3.5.1.42). Catalysed by nicotinamide-nucleotide amidase: IRL76_05775, IRL76_06640.
  Nicotinamide-beta-riboside <=> Nicotinamide D-ribonucleotide. ATP + Nicotinamide-beta-riboside <=> ADP + Nicotinamide D-ribonucleotide (R02324, EC 2.7.1.22). Catalysed by HTH-type transcriptional regulator, transcriptional repressor of NAD biosynthesis genes: IRL76_11340.
  Deoxycytidine <=> Deoxyuridine. Deoxycytidine + H2O <=> Deoxyuridine + Ammonia (R02485, EC 3.5.4.5). Catalysed by cytidine deaminase: cdd.
  Deoxyuridine <=> dUMP. ATP + Deoxyuridine <=> ADP + dUMP (R02099, EC 2.7.1.21). Catalysed by thymidine kinase: IRL76_09230.
  Deoxyuridine <=> dUMP. dUMP + H2O <=> Deoxyuridine + Orthophosphate (R02102, EC 3.1.3.5). Catalysed by 5'/3'-nucleotidase: surE.
  (R)-S-Lactoylglutathione <=> Methylglyoxal. (R)-S-Lactoylglutathione <=> Glutathione + Methylglyoxal (R02530, EC 4.4.1.5). Catalysed by lactoylglutathione lyase: IRL76_01565.
  beta-D-Fructose 6-phosphate <=> alpha-D-Glucose 6-phosphate. alpha-D-Glucose 6-phosphate <=> beta-D-Fructose 6-phosphate (R02740, EC 5.3.1.9). Catalysed by glucose-6-phosphate isomerase: pgi.
  3-Oxoacyl-[acyl-carrier protein] <=> (3R)-3-Hydroxyacyl-[acyl-carrier protein]. (3R)-3-Hydroxyacyl-[acyl-carrier protein] + NADP+ <=> 3-Oxoacyl-[acyl-carrier protein] + NADPH + H+ (R02767, EC 1.1.1.100). Catalysed by 3-oxoacyl-[acyl-carrier protein] reductase: IRL76_06615, fabG, IRL76_06845, IRL76_09505.
  (3R)-3-Hydroxyacyl-[acyl-carrier protein] <=> trans-2,3-Dehydroacyl-[acyl-carrier protein]. (3R)-3-Hydroxyacyl-[acyl-carrier protein] <=> trans-2,3-Dehydroacyl-[acyl-carrier protein] + H2O (R10208, EC 4.2.1.59). Catalysed by 3-hydroxyacyl-[acyl-carrier-protein] dehydratase: fabZ.
  UDP-N-acetylmuramoyl-L-alanine <=> UDP-N-acetylmuramoyl-L-alanyl-D-glutamate. ATP + UDP-N-acetylmuramoyl-L-alanine + D-Glutamate <=> ADP + Orthophosphate + UDP-N-acetylmuramoyl-L-alanyl-D-glutamate (R02783, EC 6.3.2.9). Catalysed by UDP-N-acetylmuramoylalanine--D-glutamate ligase: murD (IRL76_02115).
  UDP-N-acetylmuramoyl-L-alanyl-gamma-D-glutamyl-L-lysine <=> UDPMurNAc(oyl-L-Ala-D-gamma-Glu-L-Lys-D-Ala-D-Ala). ATP + UDP-N-acetylmuramoyl-L-alanyl-gamma-D-glutamyl-L-lysine + D-Alanyl-D-alanine <=> ADP + Orthophosphate + UDPMurNAc(oyl-L-Ala-D-gamma-Glu-L-Lys-D-Ala-D-Ala) (R04573, EC 6.3.2.10). Catalysed by UDP-N-acetylmuramoyl-tripeptide--D-alanyl-D-alanine ligase: IRL76_02105.
  UDPMurNAc(oyl-L-Ala-D-gamma-Glu-L-Lys-D-Ala-D-Ala) <=> MurAc(oyl-L-Ala-D-gamma-Glu-L-Lys-D-Ala-D-Ala)-diphospho-undecaprenol. UDPMurNAc(oyl-L-Ala-D-gamma-Glu-L-Lys-D-Ala-D-Ala) + di-trans,poly-cis-Undecaprenyl phosphate <=> UMP + MurAc(oyl-L-Ala-D-gamma-Glu-L-Lys-D-Ala-D-Ala)-diphospho-undecaprenol (R05629, EC 2.7.8.13). Catalysed by phospho-N-acetylmuramoyl-pentapeptide-transferase: IRL76_02110.
  MurAc(oyl-L-Ala-D-gamma-Glu-L-Lys-D-Ala-D-Ala)-diphospho-undecaprenol <=> Undecaprenyl-diphospho-N-acetylmuramoyl-(N-acetylglucosamine)-L-alanyl-gamma-D-glutamyl-L-lysyl-D-alanyl-D-alanine. MurAc(oyl-L-Ala-D-gamma-Glu-L-Lys-D-Ala-D-Ala)-diphospho-undecaprenol + UDP-N-acetyl-alpha-D-glucosamine <=> Undecaprenyl-diphospho-N-acetylmuramoyl-(N-acetylglucosamine)-L-alanyl-gamma-D-glutamyl-L-lysyl-D-alanyl-D-alanine + UDP (R05662, EC 2.4.1.227). Catalysed by UDP-N-acetylglucosamine--N-acetylmuramyl-(pentapeptide) pyrophosphoryl-undecaprenol N-acetylglucosamine transferase: murG.
  XTP <=> Xanthosine 5'-phosphate. XTP + H2O <=> Xanthosine 5'-phosphate + Diphosphate (R02720, EC 3.6.1.66). Catalysed by XTP/dITP diphosphohydrolase: rdgB.
  Pantetheine <=> Pantetheine 4'-phosphate. ATP + Pantetheine <=> ADP + Pantetheine 4'-phosphate (R02971, EC 2.7.1.33). Catalysed by type III pantothenate kinase: IRL76_06045.
  UDP-N-acetylmuramoyl-L-alanine <=> UDP-N-acetylmuramate. ATP + UDP-N-acetylmuramate + L-Alanine <=> ADP + Orthophosphate + UDP-N-acetylmuramoyl-L-alanine (R03193, EC 6.3.2.8). Catalysed by UDP-N-acetylmuramate--alanine ligase: IRL76_02130, IRL76_06810.
  4-Trimethylammoniobutanal <=> 4-Trimethylammoniobutanoate. 4-Trimethylammoniobutanal + NAD+ + H2O <=> 4-Trimethylammoniobutanoate + NADH + H+ (R03283, EC 1.2.1.3). Catalysed by aldehyde dehydrogenase (NAD+): IRL76_10905.
  3-Carboxy-cis,cis-muconate <=> 3,4-Dihydroxybenzoate. 3,4-Dihydroxybenzoate + Oxygen <=> 3-Carboxy-cis,cis-muconate (R01631, EC 1.13.11.3). Catalysed by protocatechuate 3,4-dioxygenase, beta subunit: IRL76_00245.
  2-Carboxy-2,5-dihydro-5-oxofuran-2-acetate <=> 2-Oxo-2,3-dihydrofuran-5-acetate. 2-Carboxy-2,5-dihydro-5-oxofuran-2-acetate <=> 2-Oxo-2,3-dihydrofuran-5-acetate + CO2 (R03470, EC 4.1.1.44). Catalysed by 4-carboxymuconolactone decarboxylase: IRL76_13630.
  3'-AMP <=> Adenosine. 3'-AMP + H2O <=> Adenosine + Orthophosphate (R01562, EC 3.1.3.6). Catalysed by 5'/3'-nucleotidase: surE.
  3'-UMP <=> Uridine. 3'-UMP + H2O <=> Uridine + Orthophosphate (R01877, EC 3.1.3.6). Catalysed by 5'/3'-nucleotidase: surE.
  Carbamate <=> Carbamoyl phosphate. ATP + Carbamate <=> ADP + Carbamoyl phosphate (R01395, EC 6.3.5.5). Catalysed by carbamoyl-phosphate synthase large subunit: carB; carbamoyl-phosphate synthase small subunit: carA.
  D-Allose 6-phosphate <=> D-Allulose 6-phosphate (R09030, EC 5.3.1.6). Catalysed by ribose 5-phosphate isomerase B: rpiB.
  L-Selenocysteine <=> L-Alanine + Hydrogen selenide. L-Selenocysteine + Reduced acceptor <=> Hydrogen selenide + L-Alanine + Acceptor (R03599, EC 4.4.1.16). Catalysed by cysteine desulfurase / selenocysteine lyase: IRL76_13040.
  Glutaminyl-tRNA <=> L-Glutamyl-tRNA(Gln). Glutaminyl-tRNA + L-Glutamate + Orthophosphate + ADP <=> L-Glutamyl-tRNA(Gln) + L-Glutamine + ATP + H2O (R03905, EC 6.3.5.7). Catalysed by aspartyl-tRNA(Asn)/glutamyl-tRNA(Gln) amidotransferase subunit A: gatA (IRL76_01685); aspartyl-tRNA(Asn)/glutamyl-tRNA(Gln) amidotransferase subunit B: gatB (IRL76_01695); aspartyl-tRNA(Asn)/glutamyl-tRNA(Gln) amidotransferase subunit C: gatC (IRL76_01680).
  3'-CMP <=> Cytidine. 3'-CMP + H2O <=> Cytidine + Orthophosphate (R02370, EC 3.1.3.6). Catalysed by 5'/3'-nucleotidase: surE.
  3-Hydroxyisovaleryl-CoA <=> 3-Methylcrotonyl-CoA. 3-Hydroxyisovaleryl-CoA <=> 3-Methylcrotonyl-CoA + H2O (R04137, EC 4.2.1.17). Catalysed by enoyl-CoA hydratase: IRL76_00915.
  alpha-D-Galactosyl-(1->4)-beta-D-galactosyl-(1->4)-beta-D-glucosyl-(1<->1)-ceramide <=> Lactosylceramide. alpha-D-Galactosyl-(1->4)-beta-D-galactosyl-(1->4)-beta-D-glucosyl-(1<->1)-ceramide + H2O <=> D-Galactose + Lactosylceramide (R03618, EC 3.2.1.22). Catalysed by alpha-galactosidase: IRL76_00815.
  (2S,3S)-3-Hydroxy-2-methylbutanoyl-CoA <=> 2-Methylbut-2-enoyl-CoA. (2S,3S)-3-Hydroxy-2-methylbutanoyl-CoA <=> 2-Methylbut-2-enoyl-CoA + H2O (R04204, EC 4.2.1.17). Catalysed by enoyl-CoA hydratase: IRL76_00915.
  2-Methylbut-2-enoyl-CoA <=> (S)-2-Methylbutanoyl-CoA. (S)-2-Methylbutanoyl-CoA + Acceptor <=> 2-Methylbut-2-enoyl-CoA + Reduced acceptor (R03172, EC 1.3.8.7). Catalysed by acyl-CoA dehydrogenase: IRL76_00400, IRL76_01755, IRL76_09510, IRL76_10055, IRL76_10205, IRL76_11640.
  Phenylpropanoate <=> cis-3-(Carboxy-ethyl)-3,5-cyclo-hexadiene-1,2-diol. Phenylpropanoate + Oxygen + NADH + H+ <=> cis-3-(Carboxy-ethyl)-3,5-cyclo-hexadiene-1,2-diol + NAD+ (R06782, EC 1.14.12.19). Catalysed by 3-phenylpropionate/trans-cinnamate dioxygenase ferredoxin reductase component: IRL76_13370.
  5-Hydroxyindoleacetaldehyde <=> 5-Hydroxyindoleacetate. 5-Hydroxyindoleacetaldehyde + NAD+ + H2O <=> 5-Hydroxyindoleacetate + H+ + NADH (R04903, EC 1.2.1.3). Catalysed by aldehyde dehydrogenase (NAD+): IRL76_10905.
  L-Selenocystathionine <=> Selenohomocysteine. L-Selenocystathionine + H2O <=> Selenohomocysteine + Ammonia + Pyruvate (R04941, EC 4.4.1.13). Catalysed by cysteine-S-conjugate beta-lyase: metC.
  Selenohomocysteine <=> L-Selenomethionine. Selenohomocysteine + 5-Methyltetrahydropteroyltri-L-glutamate <=> L-Selenomethionine + Tetrahydropteroyltri-L-glutamate (R09365, EC 2.1.1.13). Catalysed by 5-methyltetrahydrofolate--homocysteine methyltransferase: metH.
  L-Selenomethionine <=> Methaneselenol. L-Selenomethionine + H2O <=> Methaneselenol + Ammonia + 2-Oxobutanoate (R04770, EC 4.4.1.11). Catalysed by methionine-gamma-lyase: IRL76_00545, IRL76_03425.
  L-Selenomethionine <=> Selenomethionyl-tRNA(Met). ATP + L-Selenomethionine + tRNA(Met) <=> AMP + Diphosphate + Selenomethionyl-tRNA(Met) (R04773, EC 6.1.1.10). Catalysed by methionyl-tRNA synthetase: IRL76_05715.
  Guanosine 3'-phosphate <=> Guanosine. Guanosine 3'-phosphate + H2O <=> Guanosine + Orthophosphate (R02148, EC 3.1.3.6). Catalysed by 5'/3'-nucleotidase: surE.
  Ethanol <=> Acetaldehyde. Ethanol + 2 Ferricytochrome c <=> 2 Ferrocytochrome c + Acetaldehyde + 2 H+ (R05198, EC 1.1.2.8). Catalysed by alcohol dehydrogenase (cytochrome c): IRL76_09115.
  trans-3-Chloroacrylic acid <=> trans-3-Chloroallyl aldehyde. trans-3-Chloroallyl aldehyde + H2O <=> trans-3-Chloroacrylic acid + 2 H+ (R05237, EC 1.2.1.3). Catalysed by aldehyde dehydrogenase (NAD+): IRL76_10905.
  trans-3-Chloroallyl aldehyde <=> trans-3-Chloro-2-propene-1-ol. trans-3-Chloro-2-propene-1-ol + NAD+ <=> trans-3-Chloroallyl aldehyde + NADH + H+ (R05233, EC 1.1.1.1). Catalysed by S-(hydroxymethyl)glutathione dehydrogenase / alcohol dehydrogenase: IRL76_00395, IRL76_14365.
  trans-3-Chloro-2-propene-1-ol <=> trans-1,3-Dichloropropene. trans-1,3-Dichloropropene + H2O <=> trans-3-Chloro-2-propene-1-ol + Hydrochloric acid (R05367, EC 3.8.1.5). Catalysed by haloalkane dehalogenase: IRL76_05905.
  cis-3-Chloroacrylic acid <=> cis-3-Chloroallyl aldehyde. cis-3-Chloroallyl aldehyde + H2O <=> cis-3-Chloroacrylic acid + 2 H+ (R05238, EC 1.2.1.3). Catalysed by aldehyde dehydrogenase (NAD+): IRL76_10905.
  cis-3-Chloroallyl aldehyde <=> cis-3-Chloro-2-propene-1-ol. cis-3-Chloro-2-propene-1-ol + NAD+ <=> cis-3-Chloroallyl aldehyde + NADH + H+ (R05234, EC 1.1.1.1). Catalysed by S-(hydroxymethyl)glutathione dehydrogenase / alcohol dehydrogenase: IRL76_00395, IRL76_14365.
  cis-3-Chloro-2-propene-1-ol <=> cis-1,3-Dichloropropene. cis-1,3-Dichloropropene + H2O <=> cis-3-Chloro-2-propene-1-ol + Hydrochloric acid (R05368, EC 3.8.1.5). Catalysed by haloalkane dehalogenase: IRL76_05905.
  Chloroacetic acid <=> Chloroacetaldehyde. Chloroacetaldehyde + NAD+ + H2O <=> Chloroacetic acid + NADH + H+ (R05286, EC 1.2.1.3). Catalysed by aldehyde dehydrogenase (NAD+): IRL76_10905.
  Chloroacetaldehyde <=> 2-Chloroethanol. 2-Chloroethanol + 2 Ferricytochrome c <=> Chloroacetaldehyde + 2 Ferrocytochrome c + 2 H+ (R05285, EC 1.1.2.8). Catalysed by alcohol dehydrogenase (cytochrome c): IRL76_09115.
  2-Chloroethanol <=> 1,2-Dichloroethane. 1,2-Dichloroethane + H2O <=> 2-Chloroethanol + Hydrochloric acid (R05284, EC 3.8.1.5). Catalysed by haloalkane dehalogenase: IRL76_05905.
  Adipyl-CoA <=> 5-Carboxy-2-pentenoyl-CoA. Adipyl-CoA + FAD <=> 5-Carboxy-2-pentenoyl-CoA + FADH2 (R06943, EC 1.3.99.-). Catalysed by acyl-CoA dehydrogenase: IRL76_13695.
  cis-2-Chloro-4-carboxymethylenebut-2-en-1,4-olide <=> 2-Chloromaleylacetate. cis-2-Chloro-4-carboxymethylenebut-2-en-1,4-olide + H2O <=> 2-Chloromaleylacetate (R05511, EC 3.1.1.45). Catalysed by carboxymethylenebutenolidase: IRL76_12780.
  L-Allothreonine <=> Glycine. L-Allothreonine <=> Glycine + Acetaldehyde (R06171, EC 4.1.2.48). Catalysed by threonine aldolase: IRL76_12330.
  (R)-Lipoate <=> Lipoyl-AMP. ATP + (R)-Lipoate <=> Diphosphate + Lipoyl-AMP (R07770, EC 6.3.1.20). Catalysed by lipoate---protein ligase: IRL76_11060.
  4-Fluoromuconolactone <=> 2-Maleylacetate. 4-Fluoromuconolactone + H2O <=> 2-Maleylacetate + Hydrofluoric acid (R08121, EC 3.1.1.45). Catalysed by carboxymethylenebutenolidase: IRL76_12780.
  Linamarin <=> Acetone cyanohydrin. Linamarin + H2O <=> Acetone cyanohydrin + beta-D-Glucose (R10040, EC 3.2.1.21). Catalysed by beta-glucosidase: IRL76_00850, IRL76_09540.
  (S)-2-Aminobutanoate <=> 2-Oxobutanoate. (S)-2-Aminobutanoate + 2-Oxoglutarate <=> 2-Oxobutanoate + L-Glutamate (R10991, EC 2.6.1.42). Catalysed by branched-chain amino acid aminotransferase: IRL76_04245, IRL76_05670.
  (S)-2-Aminobutanoate <=> gamma-L-Glutamyl-L-2-aminobutyrate. ATP + L-Glutamate + (S)-2-Aminobutanoate <=> ADP + Orthophosphate + gamma-L-Glutamyl-L-2-aminobutyrate (R10993, EC 6.3.2.2). Catalysed by glutamate---cysteine ligase: IRL76_03365.
  gamma-L-Glutamyl-L-2-aminobutyrate <=> Ophthalmate. ATP + gamma-L-Glutamyl-L-2-aminobutyrate + Glycine <=> ADP + Orthophosphate + Ophthalmate (R10994, EC 6.3.2.3). Catalysed by glutathione synthase: gshB.
  (R)-Lipoate <=> Enzyme N6-(lipoyl)lysine. ATP + (R)-Lipoate + [Lipoyl-carrier protein]-L-lysine <=> Protein N6-(lipoyl)lysine + AMP + Diphosphate (R11143, EC 6.3.1.20). Catalysed by lipoate---protein ligase: IRL76_11060.
  Acyl-[acyl-carrier protein] <=> Acyl phosphate. Acyl-[acyl-carrier protein] + Orthophosphate <=> Acyl phosphate + Acyl-carrier protein (R12240, EC 2.3.1.274). Catalysed by phosphate acyltransferase: plsX (IRL76_08410).
  (R)-Lipoate <=> Lipoylprotein. ATP + (R)-Lipoate + Glycine cleavage system H <=> Lipoylprotein + AMP + Diphosphate (R12433, EC 6.3.1.20). Catalysed by lipoate---protein ligase: IRL76_11060.
  Dihydrolipoate <=> Dihydrolipoyl-AMP. ATP + Dihydrolipoate <=> Dihydrolipoyl-AMP + Diphosphate (R12434). Catalysed by lipoate---protein ligase: IRL76_11060.
  Daidzin <=> Daidzein. Daidzin + H2O <=> Daidzein + beta-D-Glucose (R13051, EC 3.2.1.21). Catalysed by beta-glucosidase: IRL76_00850, IRL76_09540.
  Acyl-[acyl-carrier protein] + Malonyl-[acyl-carrier protein] <=> 3-Oxoacyl-[acyl-carrier protein] + CO2 + Acyl-carrier protein (R02768, EC 2.3.1.179). Catalysed by 3-oxoacyl-[acyl-carrier-protein] synthase II: fabF.
  1,3,4,6-Tetrachloro-1,4-cyclohexadiene + H2O <=> 2,4,5-Trichloro-2,5-cyclohexadiene-1-ol + Hydrochloric acid (R05369, EC 3.8.1.5). Catalysed by haloalkane dehalogenase: IRL76_05905.
  2,4,5-Trichloro-2,5-cyclohexadiene-1-ol + H2O <=> 2,5-Dichloro-2,5-cyclohexadiene-1,4-diol + Hydrochloric acid (R05370, EC 3.8.1.5). Catalysed by haloalkane dehalogenase: IRL76_05905.

Other genes on the map
  ccoN (IRL76_02505): cytochrome-c oxidase, cbb3-type subunit I [K00404; EC 7.1.1.9]
  ccoO (IRL76_02500): cytochrome-c oxidase, cbb3-type subunit II [K00405]
  ccoP (IRL76_02490): cytochrome-c oxidase, cbb3-type subunit III [K00406]
  IRL76_02495: cbb3-type cytochrome c oxidase subunit 3 [K00407]
  petA (IRL76_12300): ubiquinol-cytochrome c reductase iron-sulfur subunit [K00411; EC 7.1.1.8]
  IRL76_12295: cytochrome b N-terminal domain-containing protein [K00412]
  IRL76_12290: cytochrome c1 [K00413]
  IRL76_07030: hypothetical protein [K02109]
  IRL76_07035: ATPase [K02109]
  IRL76_08560: F0F1 ATP synthase subunit alpha [K02111; EC 7.1.2.2, 7.2.2.1]
  atpD (IRL76_08575): F0F1 ATP synthase subunit beta [K02112; EC 7.1.2.2, 7.2.2.1]
  IRL76_08555: F0F1 ATP synthase subunit delta [K02113]
  IRL76_08580: ATP synthase F1 subunit epsilon [K02114]
  IRL76_08565: F0F1 ATP synthase subunit gamma [K02115]
  IRL76_03220: cytochrome c oxidase assembly protein [K02258]
  ctaD (IRL76_03205): cytochrome c oxidase subunit I [K02274; EC 7.1.1.9]
  coxB (IRL76_03200): cytochrome c oxidase subunit II [K02275; EC 7.1.1.9]
  IRL76_03225: cytochrome c oxidase subunit 3 [K02276; EC 7.1.1.9]
  IRL76_02095: penicillin-binding protein 2 [K03587; EC 3.4.16.4]
  mtgA (IRL76_01505): monofunctional biosynthetic peptidoglycan transglycosylase [K03814; EC 2.4.99.28]
  IRL76_06190: transglycosylase domain-containing protein [K05366; EC 2.4.99.28, 3.4.16.4]
  IRL76_10640: PBP1A family penicillin-binding protein [K05366; EC 2.4.99.28, 3.4.16.4]
  mrdA (IRL76_05230): penicillin-binding protein 2 [K05515; EC 3.4.16.4]
  IRL76_05700: D-alanyl-D-alanine carboxypeptidase [K07258; EC 3.4.16.4]
  IRL76_00155: cytochrome c family protein [K08738]
  IRL76_09175: c-type cytochrome [K08738]
  IRL76_10180: alpha-glucosidase [K15922; EC 3.2.1.199]
  IRL76_10165: LLM class flavin-dependent oxidoreductase [K26058; EC 1.14.14.181]
  IRL76_02245: NAD(P)H-binding protein [K28561; EC 1.-.-.-]
  IRL76_04895: alpha-hydroxy-acid oxidizing protein [K29125; EC 1.1.5.15]

Modules complete in this genome
  Valine/isoleucine biosynthesis, pyruvate => valine / 2-oxobutanoate => isoleucine (M00019)
  Serine biosynthesis, glycerate-3P => serine (M00020)
  Cysteine biosynthesis, serine => cysteine (M00021)
  Shikimate pathway, phosphoenolpyruvate + erythrose-4P => chorismate (M00022)
  Tryptophan biosynthesis, chorismate => tryptophan (M00023)
  Phenylalanine biosynthesis, chorismate => phenylpyruvate => phenylalanine (M00024)
  Tetrahydrofolate biosynthesis, GTP => THF (M00126)
  Histidine biosynthesis, PRPP => histidine (M00026)
  Ornithine biosynthesis, glutamate => ornithine (M00028)
  De novo purine biosynthesis, PRPP + glutamine => IMP (M00048)
  Adenine ribonucleotide biosynthesis, IMP => ADP,ATP (M00049)
  Guanine ribonucleotide biosynthesis, IMP => GDP,GTP (M00050)
  Pyrimidine ribonucleotide biosynthesis, UMP => UDP/UTP,CDP/CTP (M00052)
  Cytochrome c oxidase, cbb3-type (M00156)
  Deoxyribonucleotide biosynthesis, ADP/GDP/CDP/UDP => dATP/dGTP/dCTP/dUTP (M00053)
  Tyrosine biosynthesis, chorismate => arogenate => tyrosine (M00040)
  beta-Oxidation, acyl-CoA synthesis (M00086)
  NADH:quinone oxidoreductase, prokaryotes (M00144)
  Succinate dehydrogenase, prokaryotes (M00149)
  Citrate cycle, first carbon oxidation, oxaloacetate => 2-oxoglutarate (M00010)
  Citrate cycle, second carbon oxidation, 2-oxoglutarate => oxaloacetate (M00011)
  Glyoxylate cycle (M00012)
  Glycolysis, core module involving three-carbon compounds (M00002)
  Gluconeogenesis, oxaloacetate => fructose-6P (M00003)
  PRPP biosynthesis, ribose-5P => PRPP (M00005)
  NAD biosynthesis, aspartate => quinolinate => NAD (M00115)
  Glutathione biosynthesis, glutamate => glutathione (M00118)
  Pentose phosphate pathway, non-oxidative phase, fructose-6P => ribose-5P (M00007)
  Entner-Doudoroff pathway, glucose-6P => glyceraldehyde-3P + pyruvate (M00008)
  Citrate cycle (TCA cycle, Krebs cycle) (M00009)
  Proline biosynthesis, glutamate => proline (M00015)
  Lysine biosynthesis, succinyl-DAP pathway, aspartate => lysine (M00016)
  Threonine biosynthesis, aspartate => homoserine => threonine (M00018)
  Coenzyme A biosynthesis, pantothenate => CoA (M00120)
  Lycopene biosynthesis, geranylgeranyl-PP => lycopene (M00097)
  Propanoyl-CoA metabolism, propanoyl-CoA => succinyl-CoA (M00741)
  Cytochrome bc1 complex respiratory unit (M00151)
  Cytochrome c oxidase, prokaryotes (M00155)
  Glycine cleavage system (M00621)
  UDP-Gal biosynthesis, Gal => UDP-Gal (M00554)
  Isoleucine biosynthesis, threonine => 2-oxobutanoate => isoleucine (M00570)
  F-type ATPase, prokaryotes and chloroplasts (M00157)
  Leucine biosynthesis, 2-oxoisovalerate => 2-oxoisocaproate (M00432)
  Fatty acid biosynthesis, initiation (M00082)
  Fatty acid biosynthesis, elongation (M00083)
  CAM (Crassulacean acid metabolism), dark (M00168)
  Pyruvate oxidation, pyruvate => acetyl-CoA (M00307)
  beta-Oxidation (M00087)
  Phosphatidylethanolamine (PE) biosynthesis, PA => PS => PE (M00093)
  CAM (Crassulacean acid metabolism), light (M00169)
  Arginine biosynthesis, ornithine => arginine (M00844)
  Lipoic acid biosynthesis, plants and bacteria, octanoyl-ACP => dihydrolipoyl-E2/H (M00881)
  Molybdenum cofactor biosynthesis, GTP => molybdenum cofactor (M00880)
  Pyrimidine deoxyribonucleotide biosynthesis, UDP => dTTP (M00938)
  Proline degradation, proline => glutamate (M00970)
  UDP-GlcNAc biosynthesis, prokaryotes, Fru-6P => UDP-GlcNAc (M00909)
  UDP-MurNAc biosynthesis, Fru-6P => UDP-MurNAc (M00995)
  GDP-L-Fuc biosynthesis, GDP-Man => GDP-L-Fuc (M01016)
  UDP-GlcA/GalA biosynthesis, UDP-Glc => UDP-GlcA => UDP-GalA (M00999)
  UDP-ManNAcA biosynthesis, UDP-GlcNAc => UDP-ManNAcA (M01014)
  Zeaxanthin biosynthesis, lycopene => beta-carotene => zeaxanthin (M01045)
  GDP-Man biosynthesis, Fru-6P => GDP-Man (M01000)
